A KEGG organism pathway
Organism: Leclercia sp. W6 (Prokaryotes > Bacteria > Enterobacteria > Leclercia)
Genes are placed on KEGG's reference pathway by orthology. The organism may not use every step.

[Reaction sequence 1]
1. L-Aspartate => 4-Phospho-L-aspartate. ATP + L-Aspartate <=> ADP + 4-Phospho-L-aspartate (R00480, EC 2.7.2.4). Catalysed by aspartate kinase: lysC (DVA43_16390); bifunctional aspartokinase / homoserine dehydrogenase 1: DVA43_14405; bifunctional aspartokinase / homoserine dehydrogenase 2: DVA43_18570.
2. 4-Phospho-L-aspartate => L-Aspartate 4-semialdehyde. L-Aspartate 4-semialdehyde + Orthophosphate + NADP+ <=> 4-Phospho-L-aspartate + NADPH + H+ (R02291, EC 1.2.1.11). Catalysed by aspartate-semialdehyde dehydrogenase: asd (DVA43_19610).
3. L-Aspartate 4-semialdehyde <=> L-Homoserine. L-Homoserine + NAD+ <=> L-Aspartate 4-semialdehyde + NADH + H+ (R01773, EC 1.1.1.3). Catalysed by bifunctional aspartokinase / homoserine dehydrogenase 1: DVA43_14405; bifunctional aspartokinase / homoserine dehydrogenase 2: DVA43_18570. Alternatively: L-Homoserine + NADP+ <=> L-Aspartate 4-semialdehyde + NADPH + H+ (R01775, EC 1.1.1.3). Catalysed by bifunctional aspartokinase / homoserine dehydrogenase 1: DVA43_14405; bifunctional aspartokinase / homoserine dehydrogenase 2: DVA43_18570.
4. L-Homoserine => O-Phospho-L-homoserine. ATP + L-Homoserine <=> ADP + O-Phospho-L-homoserine (R01771, EC 2.7.1.39). Catalysed by homoserine kinase: DVA43_14400.
5. O-Phospho-L-homoserine => L-Threonine. O-Phospho-L-homoserine + H2O <=> L-Threonine + Orthophosphate (R01466, EC 4.2.3.1). Catalysed by threonine synthase: DVA43_14395.

[Reaction sequence 2]
1. 3-Phospho-D-glycerate <=> 3-Phosphonooxypyruvate. 3-Phospho-D-glycerate + NAD+ <=> 3-Phosphonooxypyruvate + NADH + H+ (R01513, EC 1.1.1.95). Catalysed by D-3-phosphoglycerate dehydrogenase / 2-oxoglutarate reductase: DVA43_10720, DVA43_22665.
2. 3-Phosphonooxypyruvate <=> O-Phospho-L-serine. O-Phospho-L-serine + 2-Oxoglutarate <=> 3-Phosphonooxypyruvate + L-Glutamate (R04173, EC 2.6.1.52). Catalysed by phosphoserine aminotransferase: DVA43_10105.
3. O-Phospho-L-serine => L-Serine. O-Phospho-L-serine + H2O <=> L-Serine + Orthophosphate (R00582, EC 3.1.3.3). Catalysed by phosphoserine phosphatase: DVA43_14495.

[Reaction sequence 3]
1. Glycine + Lipoylprotein <=> [Protein]-S8-aminomethyldihydrolipoyllysine + CO2 (R03425, EC 1.4.4.2). Catalysed by glycine cleavage system P protein (glycine dehydrogenase): DVA43_22730.
2. [Protein]-S8-aminomethyldihydrolipoyllysine + Tetrahydrofolate <=> Dihydrolipoylprotein + 5,10-Methylenetetrahydrofolate + Ammonia (R04125, EC 2.1.2.10). Catalysed by glycine cleavage system T protein (aminomethyltransferase): gcvT (DVA43_22720).
3. Dihydrolipoylprotein => Lipoylprotein. Dihydrolipoylprotein + NAD+ <=> Lipoylprotein + NADH + H+ (R03815, EC 1.8.1.4). Catalysed by dihydrolipoyl dehydrogenase: lpdA (DVA43_13915).
4. From the substrate of step 2: Glycine + Tetrahydrofolate => Ammonia + 5,10-Methylenetetrahydrofolate. Glycine + Tetrahydrofolate + NAD+ <=> 5,10-Methylenetetrahydrofolate + Ammonia + CO2 + NADH + H+ (R01221, EC 1.4.1.27). Catalysed by glycine cleavage system P protein (glycine dehydrogenase): DVA43_22730; dihydrolipoyl dehydrogenase: lpdA; glycine cleavage system T protein (aminomethyltransferase): gcvT; glycine cleavage system H protein: gcvH (DVA43_22725).

[Further reactions]
* L-Aspartate 4-semialdehyde => L-2,4-Diaminobutanoate. L-Glutamate + L-Aspartate 4-semialdehyde <=> 2-Oxoglutarate + L-2,4-Diaminobutanoate (R06977, EC 2.6.1.76). Catalysed by diaminobutyrate-2-oxoglutarate transaminase: DVA43_02395.
* Glycine <=> L-Serine. 5,10-Methylenetetrahydrofolate + Glycine + H2O <=> Tetrahydrofolate + L-Serine (R00945, EC 2.1.2.1). Catalysed by glycine hydroxymethyltransferase: DVA43_00420.
* L-Serine => Pyruvate. L-Serine <=> Pyruvate + Ammonia (R00220, EC 4.3.1.17, 4.3.1.19). Catalysed by L-serine dehydratase: DVA43_04035, DVA43_23125; threonine dehydratase: ilvA (DVA43_18740).
* L-2,4-Diaminobutanoate => 1,3-Diaminopropane. L-2,4-Diaminobutanoate <=> 1,3-Diaminopropane + CO2 (R07650, EC 4.1.1.86). Catalysed by L-2,4-diaminobutyrate decarboxylase: DVA43_02390.
* L-Threonine <=> Glycine. L-Threonine <=> Glycine + Acetaldehyde (R00751, EC 4.1.2.48). Catalysed by threonine aldolase: DVA43_10285.
* Glycine <=> L-2-Amino-3-oxobutanoic acid. Acetyl-CoA + Glycine <=> CoA + L-2-Amino-3-oxobutanoic acid (R00371, EC 2.3.1.29). Catalysed by glycine C-acetyltransferase: kbl (DVA43_17005).
* Aminoacetone => Methylglyoxal. Aminoacetone + H2O + Oxygen <=> Methylglyoxal + Ammonia + Hydrogen peroxide (R02529, EC 1.4.3.21). Catalysed by primary-amine oxidase: DVA43_05225.
* Glycine <=> L-Allothreonine. L-Allothreonine <=> Glycine + Acetaldehyde (R06171, EC 4.1.2.48). Catalysed by threonine aldolase: DVA43_10285.
* L-Allothreonine => L-2-Amino-3-oxobutanoic acid. L-Allothreonine + NADP+ <=> L-2-Amino-3-oxobutanoic acid + NADPH + H+ (R10851, EC 1.1.1.381). Catalysed by 3-hydroxy acid dehydrogenase / malonic semialdehyde reductase: DVA43_06790.
* L-Threonine => 2-Oxobutanoate. L-Threonine <=> 2-Oxobutanoate + Ammonia (R00996, EC 4.3.1.19). Catalysed by threonine dehydratase: ilvA.
* L-Threonine => L-2-Amino-3-oxobutanoic acid. L-Threonine + NAD+ <=> L-2-Amino-3-oxobutanoic acid + NADH + H+ (R01465, EC 1.1.1.103). Catalysed by threonine 3-dehydrogenase: DVA43_17000.
* L-Serine <=> D-Serine (R00589, EC 5.1.1.10). Catalysed by amino-acid racemase: DVA43_22920.
* L-Serine => Phosphatidylserine. CDP-diacylglycerol + L-Serine <=> CMP + Phosphatidylserine (R01800, EC 2.7.8.8). Catalysed by CDP-diacylglycerol---serine O-phosphatidyltransferase: DVA43_00225.
* L-Serine => L-Tryptophan. L-Serine + Indoleglycerol phosphate <=> L-Tryptophan + D-Glyceraldehyde 3-phosphate + H2O (R02722, EC 4.2.1.20). Catalysed by tryptophan synthase alpha chain: DVA43_04700; tryptophan synthase beta chain: trpB (DVA43_04705).
* D-Glycerate <=> Hydroxypyruvate. D-Glycerate + NAD+ <=> Hydroxypyruvate + NADH + H+ (R01388, EC 1.1.1.81). Catalysed by glyoxylate/hydroxypyruvate/2-ketogluconate reductase: DVA43_16745; glyoxylate/hydroxypyruvate reductase: DVA43_09405.
* D-Glycerate <=> Hydroxypyruvate. D-Glycerate + NADP+ <=> Hydroxypyruvate + NADPH + H+ (R01392, EC 1.1.1.79, 1.1.1.81). Catalysed by glyoxylate/hydroxypyruvate/2-ketogluconate reductase: DVA43_16745; glyoxylate/hydroxypyruvate reductase: DVA43_09405.
* D-Glycerate => 2-Phospho-D-glycerate. D-Glycerate + ATP <=> 2-Phospho-D-glycerate + ADP (R08572, EC 2.7.1.165). Catalysed by glycerate 2-kinase: garK (DVA43_20995), DVA43_23180; glycerate 2-kinase: DVA43_06060.
* 2-Phospho-D-glycerate <=> 3-Phospho-D-glycerate (R01518, EC 5.4.2.11, 5.4.2.12). Catalysed by 2,3-bisphosphoglycerate-dependent phosphoglycerate mutase: DVA43_11190; 2,3-bisphosphoglycerate-independent phosphoglycerate mutase: DVA43_16980; 2,3-bisphosphoglycerate-dependent phosphoglycerate mutase: DVA43_14455.

The pathway described above: Glycine, serine and threonine metabolism - Leclercia sp. W6
KEGG pathway ley00260
Class: Metabolism > Amino acid metabolism

[Modules complete in this genome]
* Serine biosynthesis, glycerate-3P => serine (M00020)
* Threonine biosynthesis, aspartate => homoserine => threonine (M00018)
* Glycine cleavage system (M00621)
